Glycerolipid metabolism in Parageobacillus toebii
Subsystem of Parageobacillus_toebii_MAG_03_testmultiplegenomes (TheMEMOLab/SalmonMicrobialGenomeAtlas_SMGA), a genome-scale metabolic model of Parageobacillus toebii. It holds 3 reactions and 7 genes.
The model file names no subsystems; reactions are grouped by the subsystem or pathway that their identifiers have in BiGG, VMH, KEGG or MetaCyc, so a group may be only a fragment of its pathway.

- ATP + Glycerol => H+ + ADP + Glycerol 3-phosphate in the cytosol. ATP glycerol 3 phosphotransferase (EC 2.7.1.30), encoded by Parageobacillus_toebii_MAG_03__testmultiplegenomes.RAST.CDS.455.
- NAD+ + Glycerol <=> H+ + NADH + D-Glyceraldehyde in the cytosol. Glycerol NAD plus oxidoreductase (EC 1.1.1.-, 1.1.1.1, 1.1.1.21), encoded by Parageobacillus_toebii_MAG_03__testmultiplegenomes.RAST.CDS.1073 or Parageobacillus_toebii_MAG_03__testmultiplegenomes.RAST.CDS.2661 or Parageobacillus_toebii_MAG_03__testmultiplegenomes.RAST.CDS.3186.
- H2O + NAD+ + D-Glyceraldehyde => 2 H+ + NADH + glyc_R in the cytosol. D Glyceraldehyde NAD plus oxidoreductase (EC 1.2.1.3), encoded by Parageobacillus_toebii_MAG_03__testmultiplegenomes.RAST.CDS.1857 or Parageobacillus_toebii_MAG_03__testmultiplegenomes.RAST.CDS.80 or Parageobacillus_toebii_MAG_03__testmultiplegenomes.RAST.CDS.1074.

Genes: Parageobacillus_toebii_MAG_03__testmultiplegenomes.RAST.CDS.455, Parageobacillus_toebii_MAG_03__testmultiplegenomes.RAST.CDS.1073, Parageobacillus_toebii_MAG_03__testmultiplegenomes.RAST.CDS.2661, Parageobacillus_toebii_MAG_03__testmultiplegenomes.RAST.CDS.3186, Parageobacillus_toebii_MAG_03__testmultiplegenomes.RAST.CDS.1857, Parageobacillus_toebii_MAG_03__testmultiplegenomes.RAST.CDS.80, Parageobacillus_toebii_MAG_03__testmultiplegenomes.RAST.CDS.1074